SRR9220361.asm1 (Gibbons-Lab/2021_microbiome_course_data): Membrane Lipid Metabolism
Organism: an organism or community that the file does not name
13 reactions and 11 genes.
The model file names no subsystems; reactions are grouped by the subsystem or pathway that their identifiers have in BiGG, VMH, KEGG or MetaCyc, so a group may be only a fragment of its pathway.

1. Acetyl-CoA acyltransferase (hexadecanoyl-CoA), (r)
   3-Oxooctadecanoyl-CoA + CoA <-> Acetyl-CoA + Palmitoyl-CoA (n-C16:0CoA)  (cytosol)
   Genes: k141_49_93
   Rhea 35279, 35280; MetaNetX MNXR95204

2. Acetyl-CoA C-acetyltransferase, EC 2.3.1.9
   2 Acetyl-CoA <-> Acetoacetyl-CoA + CoA  (cytosol)
   Genes: k141_49_93
   Rhea 21036, 21037; KEGG R00238; MetaNetX MNXR95194

3. Acetyl-CoA C-acyltransferase (butanoyl-CoA) (r), EC 2.3.1.16, 2.3.1.9
   Acetyl-CoA + Butanoyl-CoA <-> 3-Oxohexanoyl-CoA + CoA  (cytosol)
   Genes: k141_49_93
   Rhea 31111, 31112; KEGG R01177; MetaNetX MNXR95196

4. Acetyl-CoA C-acyltransferase (hexanoyl-CoA) (r), EC 2.3.1.9
   Acetyl-CoA + Hexanoyl-CoA (n-C6:0CoA) <-> 3-Oxooctanoyl-CoA + CoA  (cytosol)
   Genes: k141_49_93
   MetaNetX MNXR95197

5. Acetyl-CoA C-acyltransferase (octanoyl-CoA) (r), EC 2.3.1.16, 2.3.1.9
   Acetyl-CoA + Octanoyl-CoA (n-C8:0CoA) <-> 3-Oxodecanoyl-CoA + CoA  (cytosol)
   Genes: k141_49_93
   Rhea 31087, 31088; KEGG R03778; MetaNetX MNXR95198

6. Acetyl-CoA C-acyltransferase (decanoyl-CoA) (r), EC 2.3.1.9
   Acetyl-CoA + Decanoyl-CoA (n-C10:0CoA) <-> 3-Oxododecanoyl-CoA + CoA  (cytosol)
   Genes: k141_49_93
   MetaNetX MNXR95199

7. Acetyl-CoA C-acyltransferase (dodecanoyl-CoA) (r), EC 2.3.1.16, 2.3.1.9
   Acetyl-CoA + Dodecanoyl-CoA (n-C12:0CoA) <-> 3-Oxotetradecanoyl-CoA + CoA  (cytosol)
   Genes: k141_49_93
   Rhea 31091, 31092; KEGG R03858; MetaNetX MNXR95201

8. Acetyl-CoA C-acyltransferase (tetradecanoyl-CoA) (r), EC 2.3.1.155, 2.3.1.16, 2.3.1.9
   Acetyl-CoA + Tetradecanoyl-CoA (n-C14:0CoA) <-> 3-Oxohexadecanoyl-CoA + CoA  (cytosol)
   Genes: k141_49_93
   Rhea 18161, 18162; KEGG R03991; MetaNetX MNXR95203

9. Acetyl-CoA carboxylase, EC 6.4.1.2
   Acetyl-CoA + ATP + Bicarbonate -> ADP + H+ + Malonyl CoA + Phosphate  (cytosol)
   Genes: k141_149_39 or k141_178_14 or k141_58_34 or (k141_149_37 and k141_149_39) or (k141_149_37 and k141_58_34) or (k141_149_38 and k141_149_39) or (k141_149_38 and k141_58_34) or (k141_149_39 and k141_149_41) or (k141_149_39 and k141_58_34) or (k141_149_41 and k141_58_34) or (k141_149_37 and k141_149_38 and k141_149_39 and k141_149_41) or (k141_149_37 and k141_149_38 and k141_149_39 and k141_149_41 and k141_178_14)
   Rhea 11308, 11309; KEGG R00742; MetaNetX MNXR95219

10. Malonyl-CoA-ACP transacylase, EC 2.3.1.-, 2.3.1.0, 2.3.1.39, 2.3.1.85, 2.3.1.86
   Acyl carrier protein + Malonyl CoA <-> CoA + Malonyl-[acyl-carrier protein]  (cytosol)
   Genes: k141_124_33 or k141_149_44 or k141_49_103 or (k141_124_33 and k141_196_40) or (k141_149_44 and k141_196_40)
   KEGG R01626; MetaNetX MNXR101421

11. Acetyl-CoA C-acyltransferase (3-oxovaleryl-CoA)
   Acetyl-CoA + Propanoyl-CoA <-> 3-Ocopentanoyl-CoA + CoA  (cytosol)
   Genes: k141_49_93
   MetaNetX MNXR105195

12. 3-hydroxyacyl-CoA dehydrogenase (3-hydroxyacyl-CoA dehydrogenase (3-oxovaleryl-CoA))
   3-Ocopentanoyl-CoA + H+ + NADH <-> 3-Hydroxypentoyl-CoA + NAD+  (cytosol)
   MetaNetX MNXR100745

13. 3-cis-2-trans-enoyl-CoA isomerase, EC 5.3.3.8
   Tetradecenoyl-CoA (n-C14:1CoA) <-> Trans-Tetradec-2-enoyl-CoA  (cytosol)
   MetaNetX MNXR96940